AGORA2 Staphylococcus aureus M0415: Pyrimidine synthesis
Organism: Staphylococcus aureus M0415
23 reactions and 14 genes.

- 2 ATP + L-glutamine + H2O + Bicarbonate => 2 ADP + Carbamoyl phosphate + L-glutamate + 2 H+ + phosphate in the cytosol. Carbamoyl-Phosphate Synthase (Glutamine-Hydrolysing) (EC 6.3.5.5), encoded by 1224930.3.1862_4.peg or 1224930.3.1863_1.peg.
- L-aspartate + Carbamoyl phosphate => N-Carbamoyl-L-aspartate + H+ + phosphate in the cytosol. aspartate carbamoyltransferase (EC 2.1.3.2), encoded by 1224930.3.1860_5.peg.
- (S)-dihydroorotate + H2O <=> N-Carbamoyl-L-aspartate + H+ in the cytosol. Dihydroorotase (EC 3.5.2.3), encoded by 1224930.3.1861_6.peg.
- ATP + L-glutamine + H2O + UTP => ADP + CTP + L-glutamate + 2 H+ + phosphate in the cytosol. CTP Synthase (Glutamine) (EC 6.3.4.2), encoded by 1224930.3.66_19.peg.
- (S)-dihydroorotate + Ubiquinone-8 => Orotate + Ubiquinol-8 in the cytosol. dihydoorotic acid dehydrogenase (quinone8) (EC 1.3.5.2), encoded by 1224930.3.520_12.peg.
- Orotate + 5-Phospho-alpha-D-ribose 1-diphosphate => Orotidine 5-phosphate + Diphosphate in the cytosol. Orotidine-5-phosphate pyrophosphate phosphoribosyltransferase (EC 2.4.2.10), encoded by 1224930.3.1865_13.peg.
- H+ + Orotidine 5-phosphate => CO2 + UMP in the cytosol. Orotidine-5-Phosphate Decarboxylase (EC 4.1.1.23), encoded by 1224930.3.1864_14.peg.
- (S)-dihydroorotate + Menaquinone 8 => Menaquinol 8 + Orotate in the cytosol. dihydroorotic acid (menaquinone-8) (EC 1.3.5.2), encoded by 1224930.3.520_12.peg.
- ATP + Uridine => ADP + H+ + UMP in the cytosol. Uridine Kinase (ATP:Uridine) (EC 2.7.1.213, 2.7.1.48), encoded by B963_RS15465.
- Cytidine + dCTP => CMP + dCDP + H+ in the cytosol. cytidine kinase (dCTP:Cytidine) (EC 2.7.1.48), encoded by B963_RS15465.
- Cytidine + dUTP => CMP + dUDP + H+ in the cytosol. cytidine kinase (dUTP:Cytidine) (EC 2.7.1.48), encoded by B963_RS15465.
- Cytidine + dATP => CMP + dADP + H+ in the cytosol. cytidine kinase (dATP:Cytidine) (EC 2.7.1.48), encoded by B963_RS15465.
- Cytidine + dGTP => CMP + dGDP + H+ in the cytosol. cytidine kinase (dGTP:Cytidine) (EC 2.7.1.48), encoded by B963_RS15465.
- Cytidine + dTTP => CMP + dTDP + H+ in the cytosol. cytidine kinase (dTTP:Cytidine) (EC 2.7.1.48), encoded by B963_RS15465.
- GTP + Uridine => GDP + H+ + UMP in the cytosol. uridine kinase (GTP:Uridine) (EC 2.7.1.48), encoded by B963_RS15465.
- ITP(3-) + Uridine => H+ + IDP(3-) + UMP in the cytosol. uridine kinase (ITP:Uridine) (EC 2.7.1.48), encoded by B963_RS15465.
- Uridine + UTP => H+ + UDP + UMP in the cytosol. uridine kinase (UTP:Uridine) (EC 2.7.1.48), encoded by B963_RS15465.
- dCTP + Uridine => dCDP + H+ + UMP in the cytosol. uridine kinase (dCTP:Uridine) (EC 2.7.1.48), encoded by B963_RS15465.
- dUTP + Uridine => dUDP + H+ + UMP in the cytosol. uridine kinase (dUTP:Uridine) (EC 2.7.1.48), encoded by B963_RS15465.
- dATP + Uridine => dADP + H+ + UMP in the cytosol. uridine kinase (dATP:Uridine) (EC 2.7.1.48), encoded by B963_RS15465.
- dGTP + Uridine => dGDP + H+ + UMP in the cytosol. uridine kinase (dGTP:Uridine) (EC 2.7.1.48), encoded by B963_RS15465.
- dTTP + Uridine => dTDP + H+ + UMP in the cytosol. uridine kinase (dTTP:Uridine) (EC 2.7.1.48), encoded by B963_RS15465.
- alpha-D-Ribose 5-phosphate + uracil <=> H2O + Pseudouridine 5-phosphate in the cytosol. yUMP synthetase (EC 4.2.1.70), encoded by (B963_RS13795 and B963_RS04900) or (unknown gene and B963_RS13425 and B963_RS14885 and unknown gene and B963_RS16115 and unknown gene).

Genes: 1224930.3.1860_5.peg, 1224930.3.1862_4.peg, 1224930.3.1863_1.peg, 1224930.3.66_19.peg, 1224930.3.520_12.peg, 1224930.3.1861_6.peg, 1224930.3.1864_14.peg, 1224930.3.1865_13.peg, B963_RS15465, B963_RS13795, B963_RS04900, B963_RS13425, B963_RS14885, B963_RS16115